# Mismatch repair - Pectobacterium parmentieri SCC3193
KEGG pathway pec03430
Organism: Pectobacterium parmentieri SCC3193 (Prokaryotes > Bacteria > Enterobacteria > Pectobacterium)
Genes are placed on KEGG's reference pathway by orthology. The organism may not use every step.
Class: Genetic Information Processing > Replication and repair

DNA mismatch repair (MMR) is a highly conserved biological pathway that plays a key role in maintaining genomic stability. MMR corrects DNA mismatches generated during DNA replication, thereby preventing mutations from becoming permanent in dividing cells. MMR also suppresses homologous recombination and was recently shown to play a role in DNA damage signaling. Defects in MMR are associated with genome-wide instability, predisposition to certain types of cancer including HNPCC, resistance to certain chemotherapeutic agents, and abnormalities in meiosis and sterility in mammalian systems. The Escherichia coli MMR pathway has been extensively studied and is well characterized. In E. coli, the mismatch-activated MutS-MutL-ATP complex licenses MutH to incise the nearest unmethylated GATC sequence. UvrD and an exonuclease generate a gap. This gap is filled by pol III and DNA ligase. The GATC sites are then methylated by Dam. Several human MMR proteins have been identified based on their homology to E. coli MMR proteins. These include human homologs of MutS and MutL. Although E. coli MutS and MutL proteins are homodimers, human MutS and MutL homologs are heterodimers. The role of hemimethylated dGATC sites as a signal for strand discrimination is not conserved from E. coli to human. Human MMR is presumed to be nick-directed in vivo, and is thought to discriminate daughter and template strands using a strand-specific nick.

Genes
W5S_3336: DNA mismatch repair protein mutS [K03555]
W5S_4067: DNA mismatch repair protein mutL [K03572]
W5S_3402: DNA mismatch repair protein mutH [K03573]
W5S_4319: DNA helicase II [K03657; EC 5.6.2.4]
W5S_1665: Putative helicase [K03657; EC 5.6.2.4]
W5S_1980: Exodeoxyribonuclease I [K01141; EC 3.1.11.1]
W5S_1177: Exodeoxyribonuclease 7 large subunit [K03601; EC 3.1.11.6]
W5S_3276: Exodeoxyribonuclease 7 small subunit [K03602; EC 3.1.11.6]
W5S_0770: Single-stranded-DNA-specific exonuclease RecJ [K07462; EC 3.1.-.-]
W5S_3542: Single-stranded DNA-binding protein [K03111]
W5S_3802: Single-stranded DNA-binding protein [K03111]
W5S_1529: Hypothetical protein [K03111]
W5S_4571: Single-stranded DNA-binding protein [K03111]
W5S_3344: DNA polymerase III, alpha subunit [K02337; EC 2.7.7.7]
W5S_0002: DNA polymerase III, beta subunit [K02338; EC 2.7.7.7]
W5S_3232: DNA polymerase III/DNA elongation factor III, tau and gamma subunits [K02343; EC 2.7.7.7]
W5S_3144: DNA polymerase III, delta subunit [K02340; EC 2.7.7.7]
W5S_2781: DNA polymerase III, delta prime subunit [K02341; EC 2.7.7.7]
W5S_1048: DNA polymerase III, epsilon subunit [K02342; EC 2.7.7.7]
W5S_2067: DNA polymerase III, theta subunit [K02345; EC 2.7.7.7]
W5S_0454: DNA polymerase III, chi subunit [K02339; EC 2.7.7.7]
W5S_0732: DNA polymerase III, psi subunit [K02344; EC 2.7.7.7]
W5S_3699: DNA ligase [K01972; EC 6.5.1.2]
W5S_4673: DNA ligase B [K01972; EC 6.5.1.2]
W5S_1834: D12 class N6 adenine-specific DNA methyltransferase [K06223; EC 2.1.1.72]
W5S_4215: DNA adenine methylase [K06223; EC 2.1.1.72]
